Transport, Outer Membrane Porin in an organism or community that the file does not name
Subsystem of bin.5.strict (franciscozorrilla/metaGEM), a genome-scale metabolic model of an organism or community that the file does not name. It holds 10 reactions.
The model file names no subsystems; reactions are grouped by the subsystem or pathway that their identifiers have in BiGG, VMH, KEGG or MetaCyc, so a group may be only a fragment of its pathway.

- Co2+ [extracellular space] <=> Co2+ [periplasm]. Cobalt (Co+2) transport via diffusion (extracellular to periplasm), no gene assigned.
- Cu2+ [extracellular space] <=> Cu2+ [periplasm]. Copper (Cu+2) transport via diffusion (extracellular to periplasm), no gene assigned.
- L-Cysteine [extracellular space] <=> L-Cysteine [periplasm]. L-cysteine transport via diffusion (extracellular to periplasm), no gene assigned.
- Sn-Glycero-3-phosphocholine [extracellular space] <=> Sn-Glycero-3-phosphocholine [periplasm]. Glycero-3-phosphocholine transport via diffusion (extracellular to periplasm), no gene assigned.
- H2O [extracellular space] <=> H2O [periplasm]. H2O transport via diffusion (extracellular to periplasm), spontaneous (no gene).
- Magnesium [extracellular space] <=> Magnesium [periplasm]. Magnesium (Mg+2) transport via diffusion (extracellular to periplasm), no gene assigned.
- Mn2+ [extracellular space] <=> Mn2+ [periplasm]. Manganese (Mn+2) transport via diffusion (extracellular to periplasm), no gene assigned.
- Nitrous oxide [extracellular space] <=> Nitrous oxide [periplasm]. Nitrious oxide transport via diffusion (extracellular to periplasm), no gene assigned.
- Ammonium [extracellular space] <=> Ammonium [periplasm]. Ammonia transport via diffusion (extracellular to periplasm), spontaneous (no gene).
- Putrescine [extracellular space] <=> Putrescine [periplasm]. Putrescine transport via diffusion (extracellular to periplasm), no gene assigned.